One subsystem of Path2Models BMID000000140571, a genome-scale metabolic model of Runella slithyformis (strain ATCC 29530 / DSM 19594 / LMG 11500 / NCIMB 11436 / LSU 4): 3 reactions and 5 genes.
The model assigns no subsystems; reactions are grouped by the KEGG pathway of their KEGG reaction, so a group may be only a fragment of its pathway. Arrows are two-way because the pipeline did not curate directions.

1. Aldehyde:NAD+ oxidoreductase, EC 1.2.1.3
   H2O + perillyl aldehyde + NAD(+) <=> 2 H(+) + NADH(2-) + perillate  (intracellular)
   Genes: Runsl_0034 or Runsl_2605 or Runsl_2810
   KEGG R06366

2. trans-2-Methyl-5-isopropylhexa-2,5-dienoyl-CoA hydro-lyase, EC 4.2.1.17
   3-Hydroxy-2,6-dimethyl-5-methylene-heptanoyl-CoA <=> trans-2-Methyl-5-isopropylhexa-2,5-dienoyl-CoA + H2O  (intracellular)
   Genes: Runsl_4321 or Runsl_5517
   KEGG R06412

3. cis-2-Methyl-5-isopropylhexa-2,5-dienoyl-CoA hydro-lyase, EC 4.2.1.17
   3-Hydroxy-2,6-dimethyl-5-methylene-heptanoyl-CoA <=> cis-2-Methyl-5-isopropylhexa-2,5-dienoyl-CoA + H2O  (intracellular)
   Genes: Runsl_4321 or Runsl_5517
   KEGG R06411

Genes: Runsl_0034, Runsl_2605, Runsl_2810, Runsl_4321, Runsl_5517

Subsystem: Limonene and pinene degradation